Transport, extracellular in Staphylococcus aureus subsp aureus CM05 (part 1 of 2)
Subsystem of AGORA2 Staphylococcus aureus subsp aureus CM05, a genome-scale metabolic model of Staphylococcus aureus subsp aureus CM05, version 2.01. It holds 183 reactions and 138 genes.

reaction | equation | compartment | EC | gene rule | PMID
2OBUTt2r: 2-Oxobutanoate transport via proton symport, reversible | 2-Oxobutanoate [extracellular space] + H+ [extracellular space] <=> 2-Oxobutanoate [cytosol] + H+ [cytosol] | several | - | - | -
ACALDt: Acetaldehyde Reversible Transport | Acetaldehyde [extracellular space] <=> Acetaldehyde [cytosol] | several | - | - | -
ACGApts: N-Acetyl-D-glucosamine transport via PEP:Pyr PTS | N-acetyl-D-glucosamine [extracellular space] + Phosphoenolpyruvate [cytosol] => N-acetyl-D-glucosamine 6-phosphate(2-) [cytosol] + Pyruvate [cytosol] | several | 2.7.1.69 | (HMPREF1384_RS12230 or HMPREF1384_RS14800) and (HMPREF1384_RS12230 or HMPREF1384_RS14800) and HMPREF1384_RS16995 and unknown gene | -
ACNAMabc: N-acetylneuraminic acid uptake via ABC transporter | N-acetylneuraminate [extracellular space] + ATP [cytosol] + H2O [cytosol] => N-acetylneuraminate [cytosol] + ADP [cytosol] + H+ [cytosol] + phosphate [cytosol] | several | - | - | -
ACTNdiff: R acetoin diffusion | (R)-Acetoin [extracellular space] <=> (R)-Acetoin [cytosol] | several | - | - | -
ACtr: acetate transporter | Acetate [extracellular space] <=> Acetate [cytosol] | several | - | - | -
ADNCNT3tc: Adenosine Transport Cnt3 | Adenosine [extracellular space] + H+ [extracellular space] <=> Adenosine [cytosol] + H+ [cytosol] | several | - | HMPREF1384_RS15190 | -
AKGt2r: 2-oxoglutarate reversible transport via symport | 2-Oxoglutarate [extracellular space] + H+ [extracellular space] <=> 2-Oxoglutarate [cytosol] + H+ [cytosol] | several | - | HMPREF1384_RS08840 | -
ALAASPabc: L-alanyl-L-aspartate transport via ABC system | L-alanyl-L-aspartate [extracellular space] + ATP [cytosol] + H2O [cytosol] => ADP [cytosol] + L-alanyl-L-aspartate [cytosol] + H+ [cytosol] + phosphate [cytosol] | several | - | HMPREF1384_RS04280 or HMPREF1384_RS04290 or (HMPREF1384_RS04265 or HMPREF1384_RS04285) or HMPREF1384_RS10685 or (HMPREF1384_RS12370 or HMPREF1384_RS04275 or HMPREF1384_RS04270) | -
ALAGLNabc: L-alanyl-L-glutamine transport via ABC system | L-alanyl-L-glutamine [extracellular space] + ATP [cytosol] + H2O [cytosol] => ADP [cytosol] + L-alanyl-L-glutamine [cytosol] + H+ [cytosol] + phosphate [cytosol] | several | - | HMPREF1384_RS04280 or HMPREF1384_RS04290 or (HMPREF1384_RS04285 or HMPREF1384_RS04265) or HMPREF1384_RS10685 or (HMPREF1384_RS12370 or HMPREF1384_RS04270 or HMPREF1384_RS04275) | -
ALAGLUabc: L-alanyl-L-glutamate transport via ABC system | L-alanyl-L-glutamate [extracellular space] + ATP [cytosol] + H2O [cytosol] => ADP [cytosol] + L-alanyl-L-glutamate [cytosol] + H+ [cytosol] + phosphate [cytosol] | several | - | HMPREF1384_RS04280 or HMPREF1384_RS04290 or (HMPREF1384_RS04285 or HMPREF1384_RS04265) or HMPREF1384_RS10685 or (HMPREF1384_RS04275 or HMPREF1384_RS04270 or HMPREF1384_RS12370) | -
ALAGLYabc: L-alanylglycine transport via ABC system | L-alanylglycine [extracellular space] + ATP [cytosol] + H2O [cytosol] => ADP [cytosol] + L-alanylglycine [cytosol] + H+ [cytosol] + phosphate [cytosol] | several | - | HMPREF1384_RS04280 or HMPREF1384_RS04290 or (HMPREF1384_RS04285 or HMPREF1384_RS04265) or HMPREF1384_RS10685 or (HMPREF1384_RS04275 or HMPREF1384_RS04270 or HMPREF1384_RS12370) | -
ALAHISabc: L-alanyl-L-histidine transport via ABC system | L-alanyl-L-histidine [extracellular space] + ATP [cytosol] + H2O [cytosol] => ADP [cytosol] + L-alanyl-L-histidine [cytosol] + H+ [cytosol] + phosphate [cytosol] | several | - | HMPREF1384_RS04280 or HMPREF1384_RS04290 or (HMPREF1384_RS04285 or HMPREF1384_RS04265) or HMPREF1384_RS10685 or (HMPREF1384_RS12370 or HMPREF1384_RS04270 or HMPREF1384_RS04275) | -
ALALEUabc: L-alanyl-L-leucine transport via ABC system | L-alanyl-L-leucine [extracellular space] + ATP [cytosol] + H2O [cytosol] => ADP [cytosol] + L-alanyl-L-leucine [cytosol] + H+ [cytosol] + phosphate [cytosol] | several | - | HMPREF1384_RS04280 or HMPREF1384_RS04290 or (HMPREF1384_RS04285 or HMPREF1384_RS04265) or HMPREF1384_RS10685 or (HMPREF1384_RS12370 or HMPREF1384_RS04270 or HMPREF1384_RS04275) | -
ALAPAT4te: Transport of Alanine via Pat4 | L-alanine [extracellular space] <=> L-alanine [cytosol] | several | - | 1134842.3.1319.peg or 1134842.3.2099.peg | -
ALATHRabc: L-alanyl-L-threonine transport via ABC system | L-alanyl-L-threonine [extracellular space] + ATP [cytosol] + H2O [cytosol] => ADP [cytosol] + L-alanyl-L-threonine [cytosol] + H+ [cytosol] + phosphate [cytosol] | several | - | HMPREF1384_RS04280 or HMPREF1384_RS04290 or (HMPREF1384_RS04265 or HMPREF1384_RS04285) or HMPREF1384_RS10685 or (HMPREF1384_RS12370 or HMPREF1384_RS04270 or HMPREF1384_RS04275) | -
ALAt2: L-alanine transport in via proton symport | L-alanine [extracellular space] + H+ [extracellular space] => L-alanine [cytosol] + H+ [cytosol] | several | - | HMPREF1384_RS10280 | -
ALAt4: Alanine-Sodium Symporter | L-alanine [extracellular space] + Sodium [extracellular space] => L-alanine [cytosol] + Sodium [cytosol] | several | - | HMPREF1384_RS17325 | -
ARBTpts: arbutin transport via PEP:Pyr PTS | Arbutin [extracellular space] + Phosphoenolpyruvate [cytosol] => Arbutin 6-phosphate [cytosol] + Pyruvate [cytosol] | several | - | unknown genes and HMPREF1384_RS16995 and unknown gene | -
ARBabc: L-arabinose transport via ABC system | L-arabinose [extracellular space] + ATP [cytosol] + H2O [cytosol] => ADP [cytosol] + L-arabinose [cytosol] + H+ [cytosol] + phosphate [cytosol] | several | 3.6.3.17 | HMPREF1384_RS04665 | -
ARGabc: L-arginine transport via ABC system | L-arginine [extracellular space] + ATP [cytosol] + H2O [cytosol] => ADP [cytosol] + L-arginine [cytosol] + H+ [cytosol] + phosphate [cytosol] | several | 3.6.3.21 | 1134842.3.441_30.peg | -
r1667: Y+Lat2 Utilized Transport | L-arginine [extracellular space] + Ornithine [cytosol] <=> L-arginine [cytosol] + Ornithine [extracellular space] | several | - | 1134842.3.638.peg or 1134842.3.980.peg | -
ARSENBabc: arsenobetaine transport in via ABC system | Arsenobetaine [extracellular space] + ATP [cytosol] + H2O [cytosol] => ADP [cytosol] + Arsenobetaine [cytosol] + H+ [cytosol] + phosphate [cytosol] | several | - | unknown genes and HMPREF1384_RS05655 | -
ARSENBt2: arsenobetaine transport in via proton symport | Arsenobetaine [extracellular space] + H+ [extracellular space] <=> Arsenobetaine [cytosol] + H+ [cytosol] | several | - | HMPREF1384_RS13860 or HMPREF1384_RS07115 | -
ASO3t: arsenite transport via diffusion | arsenite [extracellular space] <=> arsenite [cytosol] | several | - | HMPREF1384_RS11720 or HMPREF1384_RS15930 | -
ASO4t: Arsenate transport via permease | arsenate [extracellular space] <=> arsenate [cytosol] | several | - | HMPREF1384_RS15930 or HMPREF1384_RS11720 | -
ASPt2r: L-aspartate reversible transport via proton symport | L-aspartate [extracellular space] + H+ [extracellular space] <=> L-aspartate [cytosol] + H+ [cytosol] | several | - | HMPREF1384_RS11095 | -
BTNabc: Biotin transport via ABC system | ATP [cytosol] + Biotin [extracellular space] + H2O [cytosol] => ADP [cytosol] + Biotin [cytosol] + H+ [cytosol] + phosphate [cytosol] | several | - | - | -
BZAMt2r: Benzamide transport via proton symport | Benzamide [extracellular space] + H+ [extracellular space] <=> Benzamide [cytosol] + H+ [cytosol] | several | - | - | -
BZte: beta-glucuronidase reaction product export Benzoate | benzoate [cytosol] => benzoate [extracellular space] | several | - | - | -
CAt4i: Calcium transport via proton antiport, irreversible | calcium(2+) [extracellular space] + H+ [cytosol] => calcium(2+) [cytosol] + H+ [extracellular space] | several | - | - | -
CD2abc1: cadmium transport out via ABC system | ATP [cytosol] + Cadmium [cytosol] + H2O [cytosol] => ADP [cytosol] + Cadmium [extracellular space] + H+ [cytosol] + phosphate [cytosol] | several | 3.6.3.3, 3.6.3.46 | HMPREF1384_RS15690 | -
CGLYabc: L-cysteinylglycine transport via ABC system | ATP [cytosol] + L-cysteinylglycine [extracellular space] + H2O [cytosol] => ADP [cytosol] + L-cysteinylglycine [cytosol] + H+ [cytosol] + phosphate [cytosol] | several | - | HMPREF1384_RS04280 or HMPREF1384_RS04290 or (HMPREF1384_RS04265 or HMPREF1384_RS04285) or HMPREF1384_RS10685 or (HMPREF1384_RS04275 or HMPREF1384_RS04270 or HMPREF1384_RS12370) | -
CHLabc: choline transport via ABC system | ATP [cytosol] + Choline [extracellular space] + H2O [cytosol] => ADP [cytosol] + Choline [cytosol] + H+ [cytosol] + phosphate [cytosol] | several | - | (HMPREF1384_RS10775 and HMPREF1384_RS10790 and HMPREF1384_RS10785 and HMPREF1384_RS10780) or HMPREF1384_RS05660 | -
CHLt2r: choline transport via proton symport, reversible | Choline [extracellular space] + H+ [extracellular space] <=> Choline [cytosol] + H+ [cytosol] | several | - | HMPREF1384_RS08315 | -
CHOLabc: Choline ABC transport | ATP [cytosol] + Choline sulfate [extracellular space] + H2O [cytosol] => ADP [cytosol] + Choline sulfate [cytosol] + H+ [cytosol] + phosphate [cytosol] | several | - | HMPREF1384_RS10780 and HMPREF1384_RS10785 and HMPREF1384_RS10790 and HMPREF1384_RS10775 | -
CO2t: CO2 Transporter via Diffusion | CO2 [extracellular space] <=> CO2 [cytosol] | several | - | - | -
COBALTt5: cobalt transport in/out via permease (no H+) | Co2+ [cytosol] <=> Co2+ [extracellular space] | several | - | HMPREF1384_RS11270 or HMPREF1384_RS11125 | -
CRNabc: L-carnitine transport via ABC system | ATP [cytosol] + L-Carnitine [extracellular space] + H2O [cytosol] => ADP [cytosol] + L-Carnitine [cytosol] + H+ [cytosol] + phosphate [cytosol] | several | - | HMPREF1384_RS10775 and HMPREF1384_RS10780 and HMPREF1384_RS10790 and HMPREF1384_RS10785 | -
CTBTabc: Crotono-betaine ABC transport | ATP [cytosol] + crotonobetaine [extracellular space] + H2O [cytosol] => ADP [cytosol] + crotonobetaine [cytosol] + H+ [cytosol] + phosphate [cytosol] | several | - | unknown gene and HMPREF1384_RS05655 and unknown gene | -
CYSabc: L-cysteine transport via ABC system | ATP [cytosol] + L-cysteine [extracellular space] + H2O [cytosol] => ADP [cytosol] + L-cysteine [cytosol] + H+ [cytosol] + phosphate [cytosol] | several | 3.6.3.21 | HMPREF1384_RS10945 | -
CYTDt2: cytidine transport in via proton symport | Cytidine [extracellular space] + H+ [extracellular space] => Cytidine [cytosol] + H+ [cytosol] | several | - | HMPREF1384_RS15190 | -
CYTDt4: Cytidine Transport in via Sodium Symport | Cytidine [extracellular space] + Sodium [extracellular space] => Cytidine [cytosol] + Sodium [cytosol] | several | - | HMPREF1384_RS16515 | -
DACTt3: diacetyl transport out via proton antiport | Diacetyl [cytosol] + H+ [extracellular space] => Diacetyl [extracellular space] + H+ [cytosol] | several | - | - | -
DADNt2r: deoxyadenosine transport in via proton symport reversible | 2-deoxyadenosine [extracellular space] + H+ [extracellular space] <=> 2-deoxyadenosine [cytosol] + H+ [cytosol] | several | - | unknown gene and HMPREF1384_RS15190 | -
DALAt2r: D-Alanine Transport via Proton Symport | D-alanine [extracellular space] + H+ [extracellular space] <=> D-alanine [cytosol] + H+ [cytosol] | several | - | (HMPREF1384_RS10825 or HMPREF1384_RS14655) or HMPREF1384_RS10280 or ((HMPREF1384_RS10825 or HMPREF1384_RS14655) and unknown gene) | -
DCYTt2r: deoxycytidine transport in via proton symport reversible | Deoxycytidine [extracellular space] + H+ [extracellular space] <=> Deoxycytidine [cytosol] + H+ [cytosol] | several | - | HMPREF1384_RS15190 | -
DFDCYTDabc: Gemcitabine (2,2-difluorodeoxycytidine) Purine nucleoside ABC transporter | ATP [cytosol] + Gemcitabine [extracellular space] + H2O [cytosol] => ADP [cytosol] + Gemcitabine [cytosol] + H+ [cytosol] + phosphate [cytosol] | several | - | - | -
DFDURIte: 2,2-Difluorodeoxyuridine export | 2,2-Difluorodeoxyuridine [cytosol] => 2,2-Difluorodeoxyuridine [extracellular space] | several | - | - | -
DGSNt2: deoxyguanosine transport in via proton symport | Deoxyguanosine [extracellular space] + H+ [extracellular space] => Deoxyguanosine [cytosol] + H+ [cytosol] | several | - | HMPREF1384_RS15190 | -
DINSt2: deoxyinosine transport in via proton symport | Deoxyinosine [extracellular space] + H+ [extracellular space] => Deoxyinosine [cytosol] + H+ [cytosol] | several | - | HMPREF1384_RS15190 | -
DRIBabc: Deoxyribose transport via ABC system | ATP [cytosol] + 2-deoxy-D-ribose [extracellular space] + H2O [cytosol] => ADP [cytosol] + 2-deoxy-D-ribose [cytosol] + H+ [cytosol] + phosphate [cytosol] | several | - | HMPREF1384_RS12210 and unknown genes | -
DSERt2r: d_Serine transport via proton symport | H+ [extracellular space] + D-serine [extracellular space] <=> H+ [cytosol] + D-serine [cytosol] | several | - | HMPREF1384_RS14655 or HMPREF1384_RS10825 | -
DURIt2: deoxyuridine transport in via proton symport | Deoxyuridine [extracellular space] + H+ [extracellular space] => Deoxyuridine [cytosol] + H+ [cytosol] | several | - | HMPREF1384_RS15190 | -
D_LACt2: D-Lactate Transport via Proton Symport | H+ [extracellular space] + D-lactate [extracellular space] <=> H+ [cytosol] + D-lactate [cytosol] | several | - | - | -
ETOHt2r: ethanol reversible transport via proton symport | Ethanol [extracellular space] + H+ [extracellular space] <=> Ethanol [cytosol] + H+ [cytosol] | several | - | - | -
F1PPt: Fucose 1-phosphate transport via phosphate antiport | L-Fucose 1-phosphate [extracellular space] + 2 phosphate [cytosol] <=> L-Fucose 1-phosphate [cytosol] + 2 phosphate [extracellular space] | several | - | HMPREF1384_RS04625 | -
FE2abc: iron (II) transport via ABC system | ATP [cytosol] + Fe2+ [extracellular space] + H2O [cytosol] => ADP [cytosol] + Fe2+ [cytosol] + H+ [cytosol] + phosphate [cytosol] | several | - | HMPREF1384_RS15815 or HMPREF1384_RS15650 | -
FE3abc: iron (III) transport via ABC system | ATP [cytosol] + Fe3+ [extracellular space] + H2O [cytosol] => ADP [cytosol] + Fe3+ [cytosol] + H+ [cytosol] + phosphate [cytosol] | several | 3.6.3.30 | - | -
FE3t4: iron III transport | Fe3+ [extracellular space] => Fe3+ [cytosol] | several | - | HMPREF1384_RS16365 and unknown gene | -
FECRMabc: Ferrichrome transport via ABC module | ATP [cytosol] + Ferrichrome [extracellular space] + H2O [cytosol] => ADP [cytosol] + Ferrichrome [cytosol] + H+ [cytosol] + phosphate [cytosol] | several | - | (HMPREF1384_RS15035 and HMPREF1384_RS15030 and HMPREF1384_RS15025) or (unknown gene and HMPREF1384_RS05295 and unknown genes or (HMPREF1384_RS13810 and HMPREF1384_RS13815) or (HMPREF1384_RS16100 or HMPREF1384_RS13820 or HMPREF1384_RS17210) | -
FEDCabc: iron (III) dicitrate transport via ABC system | ATP [cytosol] + 2 Citrate [extracellular space] + Fe3+ [extracellular space] + H2O [cytosol] => ADP [cytosol] + 2 Citrate [cytosol] + Fe3+ [cytosol] + H+ [cytosol] + phosphate [cytosol] | several | - | HMPREF1384_RS09625 | -
FORt2r: formate transport in via proton symport | Formate [extracellular space] + H+ [extracellular space] <=> Formate [cytosol] + H+ [cytosol] | several | - | HMPREF1384_RS11000 or HMPREF1384_RS16560 | -
FRUpts: D-fructose transport via PEP:Pyr PTS | D-Fructose [extracellular space] + Phosphoenolpyruvate [cytosol] => D-Fructose 1-phosphate [cytosol] + Pyruvate [cytosol] | several | - | HMPREF1384_RS05550 and HMPREF1384_RS05550 and HMPREF1384_RS05550 and HMPREF1384_RS16995 and unknown gene | -
G6Pt6_2: Glucose-6-phosphate transport via phosphate antiport | D-Glucose 6-phosphate [extracellular space] + 2 phosphate [cytosol] => D-Glucose 6-phosphate [cytosol] + 2 phosphate [extracellular space] | several | - | HMPREF1384_RS04625 | -
GALTpts: Galactitol transport via PEP:Pyr PTS | galactitol [extracellular space] + Phosphoenolpyruvate [cytosol] => Galactitol 1-phosphate [cytosol] + Pyruvate [cytosol] | several | - | HMPREF1384_RS12330 and HMPREF1384_RS16995 and unknown gene and HMPREF1384_RS12320 and HMPREF1384_RS12325 | -
GALabc: D-galactose transport via ABC system | ATP [cytosol] + D-Galactose [extracellular space] + H2O [cytosol] => ADP [cytosol] + D-Galactose [cytosol] + H+ [cytosol] + phosphate [cytosol] | several | 3.6.3.17 | - | -
GAMpts: D-glucosamine transport via PEP:Pyr PTS | D-Glucosamine [extracellular space] + Phosphoenolpyruvate [cytosol] => D-Glucosamine 6-phosphate [cytosol] + Pyruvate [cytosol] | several | - | unknown gene and HMPREF1384_RS16995 | -
GBBTNabc: gbbtn[c] ABC transport | ATP [cytosol] + gamma-butyrobetaine [extracellular space] + H2O [cytosol] => ADP [cytosol] + gamma-butyrobetaine [cytosol] + H+ [cytosol] + phosphate [cytosol] | several | - | unknown gene and HMPREF1384_RS05655 and unknown gene | -
GLCNt2r: D-gluconate transport via proton symport, reversible | D-gluconate [extracellular space] + H+ [extracellular space] <=> D-gluconate [cytosol] + H+ [cytosol] | several | - | HMPREF1384_RS15420 | -
GLCabc: D-glucose transport via ABC system | ATP [cytosol] + D-glucose [extracellular space] + H2O [cytosol] => ADP [cytosol] + D-glucose [cytosol] + H+ [cytosol] + phosphate [cytosol] | several | 3.6.3.17 | HMPREF1384_RS04665 | -
GLCpts: D-glucose transport via PEP:Pyr PTS | D-glucose [extracellular space] + Phosphoenolpyruvate [cytosol] => D-Glucose 6-phosphate [cytosol] + Pyruvate [cytosol] | several | - | (HMPREF1384_RS04785 and (HMPREF1384_RS12880 or HMPREF1384_RS04785) and HMPREF1384_RS04785) or (HMPREF1384_RS04785 and HMPREF1384_RS16995 and unknown gene and HMPREF1384_RS04785 and (HMPREF1384_RS04785 or HMPREF1384_RS12880)) or (HMPREF1384_RS12345 and HMPREF1384_RS12345) | -
GLNabc: L-glutamine transport via ABC system | ATP [cytosol] + L-glutamine [extracellular space] + H2O [cytosol] => ADP [cytosol] + L-glutamine [cytosol] + H+ [cytosol] + phosphate [cytosol] | several | 3.6.3.21 | 1134842.3.440_24.peg | -
GLUabc: L-glutamate transport via ABC system | ATP [cytosol] + L-glutamate [extracellular space] + H2O [cytosol] => ADP [cytosol] + L-glutamate [cytosol] + H+ [cytosol] + phosphate [cytosol] | several | 3.6.3.21 | HMPREF1384_RS06455 | -
GLUt2r: L-glutamate transport via proton symport, reversible | L-glutamate [extracellular space] + H+ [extracellular space] <=> L-glutamate [cytosol] + H+ [cytosol] | several | - | HMPREF1384_RS11095 | -
GLYASNabc: Glycyl-L-asparagine transport via ABC system | ATP [cytosol] + Glycyl-L-asparagine [extracellular space] + H2O [cytosol] => ADP [cytosol] + Glycyl-L-asparagine [cytosol] + H+ [cytosol] + phosphate [cytosol] | several | - | HMPREF1384_RS04280 or HMPREF1384_RS04290 or (HMPREF1384_RS04265 or HMPREF1384_RS04285) or HMPREF1384_RS10685 or (HMPREF1384_RS12370 or HMPREF1384_RS04270 or HMPREF1384_RS04275) | -
GLYASPabc: Glycyl-L-aspartate transport via ABC system | ATP [cytosol] + Glycyl-L-aspartate [extracellular space] + H2O [cytosol] => ADP [cytosol] + Glycyl-L-aspartate [cytosol] + H+ [cytosol] + phosphate [cytosol] | several | - | HMPREF1384_RS04280 or HMPREF1384_RS04290 or (HMPREF1384_RS04265 or HMPREF1384_RS04285) or HMPREF1384_RS10685 or (HMPREF1384_RS12370 or HMPREF1384_RS04270 or HMPREF1384_RS04275) | -
GLYBabc: Glycine betaine transport via ABC system | ATP [cytosol] + glycine betaine [extracellular space] + H2O [cytosol] => ADP [cytosol] + glycine betaine [cytosol] + H+ [cytosol] + phosphate [cytosol] | several | - | (HMPREF1384_RS05655 and unknown genes or HMPREF1384_RS05655 | -
GLYBt2r: Glycine betaine transport via proton symport, reversible | glycine betaine [extracellular space] + H+ [extracellular space] <=> glycine betaine [cytosol] + H+ [cytosol] | several | - | HMPREF1384_RS07115 or HMPREF1384_RS13860 | -
GLYC3Pti: glycerol-3-phosphate transport in via proton symport irreversible | Glycerol 3-phosphate [extracellular space] + H+ [extracellular space] => Glycerol 3-phosphate [cytosol] + H+ [cytosol] | several | - | HMPREF1384_RS16400 | -
GLYCYSabc: Gly-Cys ABC transporter | ATP [cytosol] + Gly-Cys [extracellular space] + H2O [cytosol] => ADP [cytosol] + Gly-Cys [cytosol] + H+ [cytosol] + phosphate [cytosol] | several | - | HMPREF1384_RS04280 or HMPREF1384_RS04290 or (HMPREF1384_RS04285 or HMPREF1384_RS04265) or HMPREF1384_RS10685 or (HMPREF1384_RS04275 or HMPREF1384_RS04270 or HMPREF1384_RS12370) | -
GLYCt: Glycerol Transport via Channel | Glycerol [cytosol] <=> Glycerol [extracellular space] | several | - | HMPREF1384_RS06535 | -
GLYGLNabc: Glycyl-L-glutamine transport via ABC system | ATP [cytosol] + Glycyl-L-glutamine [extracellular space] + H2O [cytosol] => ADP [cytosol] + Glycyl-L-glutamine [cytosol] + H+ [cytosol] + phosphate [cytosol] | several | - | HMPREF1384_RS04280 or HMPREF1384_RS04290 or (HMPREF1384_RS04265 or HMPREF1384_RS04285) or HMPREF1384_RS10685 or (HMPREF1384_RS12370 or HMPREF1384_RS04270 or HMPREF1384_RS04275) | -
GLYGLUabc: Glycyl-L-glutamate transport via ABC system | ATP [cytosol] + Glycyl-L-glutamate [extracellular space] + H2O [cytosol] => ADP [cytosol] + Glycyl-L-glutamate [cytosol] + H+ [cytosol] + phosphate [cytosol] | several | - | HMPREF1384_RS04280 or HMPREF1384_RS04290 or (HMPREF1384_RS04285 or HMPREF1384_RS04265) or HMPREF1384_RS10685 or (HMPREF1384_RS12370 or HMPREF1384_RS04270 or HMPREF1384_RS04275) | -
GLYLEUPEPT1tc: Transport of Glycylleucine by the Apical Pept1 Amino Acid Transporters | Glycylleucine [extracellular space] + H+ [extracellular space] => Glycylleucine [cytosol] + H+ [cytosol] | several | - | HMPREF1384_RS04280 or HMPREF1384_RS04290 or (HMPREF1384_RS04285 or HMPREF1384_RS04265) or HMPREF1384_RS10685 or (HMPREF1384_RS12370 or HMPREF1384_RS04275 or HMPREF1384_RS04270) | -
GLYMETabc: Glycyl-L-methionine transport via ABC system | ATP [cytosol] + Glycyl-L-methionine [extracellular space] + H2O [cytosol] => ADP [cytosol] + Glycyl-L-methionine [cytosol] + H+ [cytosol] + phosphate [cytosol] | several | - | HMPREF1384_RS04280 or HMPREF1384_RS04290 or (HMPREF1384_RS04285 or HMPREF1384_RS04265) or HMPREF1384_RS10685 or (HMPREF1384_RS04275 or HMPREF1384_RS04270 or HMPREF1384_RS12370) | -